# Cardiolipin Biosynthesis CL(18:2(9Z,12Z)/18:1(9Z)/22:5(4Z,7Z,10Z,13Z,16Z)/18:1(11Z)) (SMP0094849, PW095870)

Organism: Rattus norvegicus
Category: Metabolic

## Reactions
1. NADH + Dihydroxyacetone phosphate + Hydrogen Ion => NAD + Glycerol 3-phosphate; catalysed by Glycerol-3-phosphate dehydrogenase [NAD(+)], cytoplasmic (Gpd1l)
2. Linoleoyl-CoA + Glycerol 3-phosphate => Coenzyme A + LPA(18:2(9Z,12Z)/0:0); catalysed by Glycerol-3-phosphate acyltransferase 2, mitochondrial (Gpat2)
3. Oleoyl-CoA + LPA(18:2(9Z,12Z)/0:0) => Coenzyme A + PA(18:2(9Z,12Z)/18:1(9Z)); catalysed by 1-acylglycerol-3-phosphate O-acyltransferase 1
4. Transport: PA(18:2(9Z,12Z)/18:1(9Z)) [Mitochondrial Outer Membrane] => PA(18:2(9Z,12Z)/18:1(9Z)) [Mitochondrial Inner Membrane]
5. Cytidine triphosphate + PA(18:2(9Z,12Z)/18:1(9Z)) => CDP-DG(18:2(9Z,12Z)/18:1(9Z)) + Pyrophosphate; catalysed by Phosphatidate cytidylyltransferase (Cds2); EC 2.7.7.41
6. CDP-DG(18:2(9Z,12Z)/18:1(9Z)) + Glycerol 3-phosphate => Cytidine monophosphate + PGP(18:2(9Z,12Z)/18:1(9Z)); catalysed by CDP-diacylglycerol--glycerol-3-phosphate 3-phosphatidyltransferase (Pgs1); EC 2.7.8.5
7. Water + PGP(18:2(9Z,12Z)/18:1(9Z)) => PG(18:2(9Z,12Z)/18:1(9Z)) + Phosphate; catalysed by Phosphatidylglycerophosphatase and protein-tyrosine phosphatase 1 (Ptpmt1)
8. PG(18:2(9Z,12Z)/18:1(9Z)) + CDP-DG(22:5(4Z,7Z,10Z,13Z,16Z)/18:1(11Z)) => Cytidine monophosphate + CL(18:2(9Z,12Z)/18:1(9Z)/22:5(4Z,7Z,10Z,13Z,16Z)/18:1(11Z)); catalysed by Cardiolipin synthase (CMP-forming) (Crls1)

## Linked pathways
Glycolysis via Dihydroxyacetone phosphate

## Proteins
Phosphatidate cytidylyltransferase (Cds2, G3V8W2); Phosphatidylglycerophosphatase and protein-tyrosine phosphatase 1 (Ptpmt1, G3V7B6); CDP-diacylglycerol--glycerol-3-phosphate 3-phosphatidyltransferase (Pgs1, D4A5W8); Cardiolipin synthase (CMP-forming) (Crls1, Q5U2V5); Glycerol-3-phosphate dehydrogenase [NAD(+)] (Gpd1l, D3ZAP9); Glycerol-3-phosphate acyltransferase 2, mitochondrial (Gpat2, D3ZI76); 1-acylglycerol-3-phosphate O-acyltransferase 1

## Metabolites
CDP-DG(18:2(9Z,12Z)/18:1(9Z)); CDP-DG(22:5(4Z,7Z,10Z,13Z,16Z)/18:1(11Z)); CL(18:2(9Z,12Z)/18:1(9Z)/22:5(4Z,7Z,10Z,13Z,16Z)/18:1(11Z)); Coenzyme A; Cytidine monophosphate; Cytidine triphosphate; Dihydroxyacetone phosphate; Glycerol 3-phosphate; Hydrogen Ion; LPA(18:2(9Z,12Z)/0:0); Linoleoyl-CoA; NAD; NADH; Oleoyl-CoA; PA(18:2(9Z,12Z)/18:1(9Z)); PG(18:2(9Z,12Z)/18:1(9Z)); PGP(18:2(9Z,12Z)/18:1(9Z)); Phosphate; Pyrophosphate; Water

## Description
Cardiolipin (CL) is an important component of the inner mitochondrial membrane where it constitutes about 20% of the total lipid composition. It is essential for the optimal function of numerous enzymes that are involved in mitochondrial energy metabolism (Wikipedia). Cardiolipin biosynthesis occurs mainly in the mitochondria, but there also exists an alternative synthesis route for CDP-diacylglycerol that takes place in the endoplasmic reticulum. This second route may supplement this pathway. All membrane-localized enzymes are coloured dark green in the image. First, dihydroxyacetone phosphate (or glycerone phosphate) from glycolysis is used by the cytosolic enzyme glycerol-3-phosphate dehydrogenase [NAD(+)] to synthesize sn-glycerol 3-phosphate. Second, the mitochondrial outer membrane enzyme glycerol-3-phosphate acyltransferase esterifies an acyl-group to the sn-1 position of sn-glycerol 3-phosphate to form 1-acyl-sn-glycerol 3-phosphate (lysophosphatidic acid or LPA). Third, the enzyme 1-acyl-sn-glycerol-3-phosphate acyltransferase converts LPA into phosphatidic acid (PA or 1,2-diacyl-sn-glycerol 3-phosphate) by esterifying an acyl-group to the sn-2 position of the glycerol backbone. PA is then transferred to the inner mitochondrial membrane to continue cardiolipin synthesis. Fourth, magnesium-dependent phosphatidate cytidylyltransferase catalyzes the conversion of PA into CDP-diacylglycerol. Fifth, CDP-diacylglycerol--glycerol-3-phosphate 3-phosphatidyltransferase synthesizes phosphatidylglycerophosphate (PGP). Sixth, phosphatidylglycerophosphatase and protein-tyrosine phosphatase dephosphorylates PGP to form phosphatidylglycerol (PG). Last, cardiolipin synthase catalyzes the synthesis of cardiolipin by transferring a phosphatidyl group from a second CDP-diacylglycerol to PG. It requires a divalent metal cation cofactor.